Carbapenem biosynthesis - Polynucleobacter sp. TUM22923
KEGG pathway polt00332
Organism: Polynucleobacter sp. TUM22923 (Prokaryotes > Bacteria > Betaproteobacteria > Polynucleobacter)
Projected from a reference pathway through KEGG orthologs, so not all of it need apply to this organism.
Only part of this genome's gene assignments is listed here.
Class: Metabolism > Biosynthesis of other secondary metabolites

[Reactions]
- L-Glutamate => L-Glutamyl 5-phosphate. ATP + L-Glutamate <=> ADP + L-Glutamyl 5-phosphate (R00239, EC 2.7.2.11). Catalysed by glutamate 5-kinase: TUM22923_01930.
- L-Glutamyl 5-phosphate => L-Glutamate 5-semialdehyde. L-Glutamate 5-semialdehyde + Orthophosphate + NADP+ <=> L-Glutamyl 5-phosphate + NADPH + H+ (R03313, EC 1.2.1.41). Catalysed by glutamate-5-semialdehyde dehydrogenase: proA (TUM22923_02310).
